Pathway: Glutathione metabolism - Bacillus sp. V3
KEGG pathway bacv00480
Organism: Bacillus sp. V3 (Prokaryotes > Bacteria > Bacilli > Bacillus)
Genes are placed on KEGG's reference pathway by orthology. The organism may not use every step.
Only part of this genome's gene assignments is listed here.
Class: Metabolism > Metabolism of other amino acids

[Reactions]
NADP+ => NADPH. Isocitrate + NADP+ <=> 2-Oxoglutarate + CO2 + NADPH + H+ (R00267, EC 1.1.1.42). Catalysed by isocitrate dehydrogenase: icd (I7V34_11260).
NADP+ => NADPH. 6-Phospho-D-gluconate + NADP+ <=> D-Ribulose 5-phosphate + CO2 + NADPH + H+ (R01528, EC 1.1.1.44). Catalysed by 6-phosphogluconate dehydrogenase: gndA (I7V34_02565), gndA (I7V34_09355).
NADP+ => NADPH. beta-D-Glucose 6-phosphate + NADP+ <=> D-Glucono-1,5-lactone 6-phosphate + NADPH + H+ (R02736, EC 1.1.1.363, 1.1.1.49). Catalysed by glucose-6-phosphate 1-dehydrogenase: I7V34_09350.
Putrescine => Spermidine. S-Adenosylmethioninamine + Putrescine <=> 5'-Methylthioadenosine + Spermidine (R01920, EC 2.5.1.16). Catalysed by spermidine synthase: speE (I7V34_15625).
Cadaverine => Aminopropylcadaverine. S-Adenosylmethioninamine + Cadaverine <=> 5'-Methylthioadenosine + Aminopropylcadaverine (R08359, EC 2.5.1.16). Catalysed by spermidine synthase: speE.
